One subsystem of GCA_003086375-draft (mjrimon/Sulfolobus-panGEM), a genome-scale metabolic model of an organism or community that the file does not name: 4 reactions and 2 genes.

1. Ferrocytochrome-c:oxygen oxidoreductase, EC 1.9.3.1
   4 H+ + O2 + 4 Cytochrome c2+ => 2 H2O + 4 Cytochrome c3+  (cytosol)
   Genes: PVU69200.1 and PVU69492.1

2. Ferrocytochrome c2:oxygen oxidoreductase, EC 1.9.3.1
   8 H+ [cytosol] + O2 [cytosol] + 4 Ferrocytochrome c2 [cytosol] => 2 H2O [cytosol] + 4 H+ [extracellular space] + 4 Ferricytochrome c2 [cytosol]
   Genes: PVU69200.1 and PVU69492.1

3. cytochrome-c oxidase (H+/e- = 2), EC 1.9.3.1
   6 H+ [cytosol] + 0.5 O2 [cytosol] + 2 Cytochrome c2+ [cytosol] => H2O [cytosol] + 2 Cytochrome c3+ [cytosol] + 4 H+ [extracellular space]
   Genes: PVU69200.1 and PVU69492.1

4. cytochrome-c oxidase (2 protons translocated), EC 1.9.3.1
   4 H+ [cytosol] + 0.5 O2 [cytosol] + 2 Cytochrome c2+ [cytosol] => H2O [cytosol] + 2 Cytochrome c3+ [cytosol] + 2 H+ [extracellular space]
   Genes: PVU69200.1 and PVU69492.1

Genes: PVU69200.1, PVU69492.1

Subsystem: PWY1